SRR9205693.asm1 (Gibbons-Lab/2021_microbiome_course_data): TCA cycle
Organism: an organism or community that the file does not name
4 reactions and 5 genes.
The model file names no subsystems; reactions are grouped by the subsystem or pathway that their identifiers have in BiGG, VMH, KEGG or MetaCyc, so a group may be only a fragment of its pathway.

reaction | equation | compartment | EC | gene rule | PMID
FRD5 | Fumarate + Menaquinol 6 -> Menaquinone 6 + Succinate | cytosol | 1.3.99.1 | - | -
OOR3r: 2-oxoglutarate synthase (rev) | 2-Oxoglutarate + CoA + Oxidized ferredoxin -> H+ + CO2 + Reduced ferredoxin + Succinyl-CoA | cytosol | 1.2.7.3 | k141_63_261 and k141_63_262 | -
PC: Pyruvate carboxylase | ATP + Bicarbonate + Pyruvate -> ADP + H+ + Oxaloacetate + Phosphate | cytosol | 6.4.1.1 | k141_63_39 | -
PDHcr: Pyruvate dehydrogenase (dihydrolipoamide dehydrogenase) reversible | Dihydrolipoamide + NAD+ -> H+ + Lipoamide + NADH | cytosol | 1.8.1.4 | k141_22_129 or k141_39_172 | -

Genes: k141_63_261, k141_63_262, k141_63_39, k141_22_129, k141_39_172